Path2Models BMID000000140969: Zeatin biosynthesis
Organism: Desulfitobacterium hafniense (strain Y51)
1 reaction and 1 gene.
The model assigns no subsystems; reactions are grouped by the KEGG pathway of their KEGG reaction, so a group may be only a fragment of its pathway. Arrows are two-way because the pipeline did not curate directions.

1. delta2-isopentenyl-diphosphate:tRNA isopentenyltransferase (MNXR59223_i), EC 2.5.1.75, 2.5.1.8
   Dimethylallyl diphosphate + polynucleotide ⇌ diphosphate(3-) + tRNA containing 6-isopentenyladenosine  (intracellular)
   Genes: DSY1587